# 2-Oxocarboxylic acid metabolism - Xylophilus rhododendri
KEGG pathway xyk01210
Organism: Xylophilus rhododendri (Prokaryotes > Bacteria > Betaproteobacteria > Xylophilus)
Projected from a reference pathway through KEGG orthologs, so not all of it need apply to this organism.
Class: Pathway map

## Citrate cycle, first carbon oxidation, oxaloacetate => 2-oxoglutarate (module M00010, complete in this genome)
1) Oxaloacetate + Acetyl-CoA => Citrate. Citrate + CoA <=> Acetyl-CoA + H2O + Oxaloacetate (R00351, EC 2.3.3.1, 2.3.3.5). Catalysed by citrate synthase: GT347_20895, GT347_23375, GT347_24770; 2-methylcitrate synthase: prpC (GT347_22165).
2) Citrate => Isocitrate. Citrate <=> cis-Aconitate + H2O (R01325, EC 4.2.1.3). Catalysed by aconitate hydratase 2 / 2-methylisocitrate dehydratase: acnB (GT347_23430); aconitate hydratase A / 2-methylisocitrate dehydratase: acnA (GT347_08720). Then: Isocitrate <=> cis-Aconitate + H2O (R01900, EC 4.2.1.3). Catalysed by aconitate hydratase 2 / 2-methylisocitrate dehydratase: acnB; aconitate hydratase A / 2-methylisocitrate dehydratase: acnA. Alternatively: Citrate <=> Isocitrate (R01324, EC 4.2.1.3). Catalysed by aconitate hydratase 2 / 2-methylisocitrate dehydratase: acnB; aconitate hydratase A / 2-methylisocitrate dehydratase: acnA.
3) Isocitrate => 2-Oxoglutarate. Isocitrate + NADP+ <=> Oxalosuccinate + NADPH + H+ (R01899, EC 1.1.1.42). Catalysed by isocitrate dehydrogenase: GT347_04200, GT347_26480. Then: Oxalosuccinate <=> 2-Oxoglutarate + CO2 (R00268, EC 1.1.1.42). Catalysed by isocitrate dehydrogenase: GT347_04200, GT347_26480. Alternatively: Isocitrate + NADP+ <=> 2-Oxoglutarate + CO2 + NADPH + H+ (R00267, EC 1.1.1.42). Catalysed by isocitrate dehydrogenase: GT347_04200, GT347_26480.

## Ornithine biosynthesis, glutamate => ornithine (module M00028, complete in this genome)
1) L-Glutamate => N-Acetyl-L-glutamate. Acetyl-CoA + L-Glutamate <=> CoA + N-Acetyl-L-glutamate (R00259, EC 2.3.1.1). Catalysed by glutamate N-acetyltransferase / amino-acid N-acetyltransferase: argJ (GT347_09210); amino-acid N-acetyltransferase: GT347_02140; N-acetylglutamate synthase: GT347_08875.
2) N-Acetyl-L-glutamate => N-Acetyl-L-glutamate 5-phosphate. ATP + N-Acetyl-L-glutamate <=> ADP + N-Acetyl-L-glutamate 5-phosphate (R02649, EC 2.7.2.8). Catalysed by acetylglutamate kinase: argB (GT347_07825).
3) N-Acetyl-L-glutamate 5-phosphate => N-Acetyl-L-glutamate 5-semialdehyde. N-Acetyl-L-glutamate 5-semialdehyde + Orthophosphate + NADP+ <=> N-Acetyl-L-glutamate 5-phosphate + NADPH + H+ (R03443, EC 1.2.1.38). Catalysed by N-acetyl-gamma-glutamyl-phosphate reductase: argC (GT347_13900).
4) N-Acetyl-L-glutamate 5-semialdehyde => N-Acetylornithine. N-Acetylornithine + 2-Oxoglutarate <=> N-Acetyl-L-glutamate 5-semialdehyde + L-Glutamate (R02283, EC 2.6.1.11). Catalysed by acetylornithine/N-succinyldiaminopimelate aminotransferase: GT347_04850.
5) N-Acetylornithine => L-Ornithine. N-Acetylornithine + H2O <=> Acetate + L-Ornithine (R00669, EC 3.5.1.16). Catalysed by acetylornithine deacetylase: GT347_01830, argE (GT347_02975), argE (GT347_11270). Alternatively: N-Acetylornithine + L-Glutamate <=> L-Ornithine + N-Acetyl-L-glutamate (R02282, EC 2.3.1.35). Catalysed by glutamate N-acetyltransferase / amino-acid N-acetyltransferase: argJ.

## Leucine biosynthesis, 2-oxoisovalerate => 2-oxoisocaproate (module M00432, complete in this genome)
1) 3-Methyl-2-oxobutanoic acid + Acetyl-CoA => alpha-Isopropylmalate. alpha-Isopropylmalate + CoA <=> Acetyl-CoA + 3-Methyl-2-oxobutanoic acid + H2O (R01213, EC 2.3.3.13). Catalysed by 2-isopropylmalate synthase: leuA (GT347_02180).
2) alpha-Isopropylmalate => (2R,3S)-3-Isopropylmalate. alpha-Isopropylmalate <=> 2-Isopropylmaleate + H2O (R03968, EC 4.2.1.33). Catalysed by 3-isopropylmalate/(R)-2-methylmalate dehydratase large subunit: GT347_05150, GT347_05945, leuC (GT347_19060), leuC (GT347_23740), GT347_26935; 3-isopropylmalate/(R)-2-methylmalate dehydratase small subunit: GT347_05950, GT347_17705, GT347_19055, leuD (GT347_23735), leuD (GT347_26930). Then: (2R,3S)-3-Isopropylmalate <=> 2-Isopropylmaleate + H2O (R04001, EC 4.2.1.33). Catalysed by 3-isopropylmalate/(R)-2-methylmalate dehydratase large subunit: GT347_05150, GT347_05945, leuC, GT347_26935; 3-isopropylmalate/(R)-2-methylmalate dehydratase small subunit: GT347_05950, GT347_17705, GT347_19055, leuD.
3) (2R,3S)-3-Isopropylmalate => 4-Methyl-2-oxopentanoate. (2R,3S)-3-Isopropylmalate + NAD+ <=> (2S)-2-Isopropyl-3-oxosuccinate + NADH + H+ (R04426, EC 1.1.1.85). Catalysed by 3-isopropylmalate dehydrogenase: GT347_10945, leuB (GT347_23730), GT347_24995, GT347_26830. Then: 4-Methyl-2-oxopentanoate + CO2 <=> (2S)-2-Isopropyl-3-oxosuccinate (R01652). Non-enzymatic.

## Valine/isoleucine biosynthesis, pyruvate => valine / 2-oxobutanoate => isoleucine (module M00019, partly present)
1) Pyruvate => (S)-2-Acetolactate. (S)-2-Acetolactate + CO2 <=> 2 Pyruvate (R00226, EC 2.2.1.6). Catalysed by acetolactate synthase I/II/III large subunit: GT347_02200, GT347_15555, ilvB (GT347_21470), GT347_23230, GT347_24855; acetolactate synthase I/III small subunit: ilvN (GT347_02195).
2) (S)-2-Acetolactate => 3-Hydroxy-3-methyl-2-oxobutanoic acid. Reaction R05071. No gene is listed for this step.
3) 3-Hydroxy-3-methyl-2-oxobutanoic acid => (R)-2,3-Dihydroxy-3-methylbutanoate. Reaction R04440. No gene is listed for this step.
4) (R)-2,3-Dihydroxy-3-methylbutanoate => 3-Methyl-2-oxobutanoic acid. (R)-2,3-Dihydroxy-3-methylbutanoate <=> 3-Methyl-2-oxobutanoic acid + H2O (R04441, EC 4.2.1.9). Catalysed by dihydroxy-acid dehydratase: ilvD (GT347_23590).
5) 3-Methyl-2-oxobutanoic acid <=> L-Valine. L-Valine + 2-Oxoglutarate <=> 3-Methyl-2-oxobutanoic acid + L-Glutamate (R01214, EC 2.6.1.42). Catalysed by branched-chain amino acid aminotransferase: GT347_14190, GT347_17660.
6) New starting compound: 2-Oxobutanoate => (S)-2-Aceto-2-hydroxybutanoate. Pyruvate + 2-Oxobutanoate <=> (S)-2-Aceto-2-hydroxybutanoate + CO2 (R08648, EC 2.2.1.6). Catalysed by acetolactate synthase I/II/III large subunit: GT347_02200, GT347_15555, ilvB, GT347_23230, GT347_24855; acetolactate synthase I/III small subunit: ilvN.
7) (S)-2-Aceto-2-hydroxybutanoate => (R)-3-Hydroxy-3-methyl-2-oxopentanoate. Reaction R05069. No gene is listed for this step.
8) (R)-3-Hydroxy-3-methyl-2-oxopentanoate => (R)-2,3-Dihydroxy-3-methylpentanoate. Reaction R05068. No gene is listed for this step.
9) (R)-2,3-Dihydroxy-3-methylpentanoate => (S)-3-Methyl-2-oxopentanoic acid. (R)-2,3-Dihydroxy-3-methylpentanoate <=> (S)-3-Methyl-2-oxopentanoic acid + H2O (R05070, EC 4.2.1.9). Catalysed by dihydroxy-acid dehydratase: ilvD.
10) (S)-3-Methyl-2-oxopentanoic acid <=> L-Isoleucine. L-Isoleucine + 2-Oxoglutarate <=> (S)-3-Methyl-2-oxopentanoic acid + L-Glutamate (R02199, EC 2.6.1.42). Catalysed by branched-chain amino acid aminotransferase: GT347_14190, GT347_17660.

## Isoleucine biosynthesis, pyruvate => 2-oxobutanoate (module M00535, partly present)
1) Pyruvate => (R)-2-Methylmalate. Reaction R07399. No gene is listed for this step.
2) (R)-2-Methylmalate => 2-Methylmaleate. (R)-2-Methylmalate <=> 2-Methylmaleate + H2O (R03896, EC 4.2.1.35). Catalysed by 3-isopropylmalate/(R)-2-methylmalate dehydratase large subunit: GT347_05150, GT347_05945, leuC, GT347_26935; 3-isopropylmalate/(R)-2-methylmalate dehydratase small subunit: GT347_05950, GT347_17705, GT347_19055, leuD.
3) 2-Methylmaleate => D-erythro-3-Methylmalate. 2-Methylmaleate + H2O <=> D-erythro-3-Methylmalate (R03898, EC 4.2.1.35). Catalysed by 3-isopropylmalate/(R)-2-methylmalate dehydratase large subunit: GT347_05150, GT347_05945, leuC, GT347_26935; 3-isopropylmalate/(R)-2-methylmalate dehydratase small subunit: GT347_05950, GT347_17705, GT347_19055, leuD.
4) D-erythro-3-Methylmalate => 2-Oxobutanoate. 2-Oxobutanoate + CO2 + NADH + H+ <=> D-erythro-3-Methylmalate + NAD+ (R00994, EC 1.1.1.85). Catalysed by 3-isopropylmalate dehydrogenase: GT347_10945, leuB, GT347_24995, GT347_26830.

## Further reactions
L-Aspartate => 4-Phospho-L-aspartate. ATP + L-Aspartate <=> ADP + 4-Phospho-L-aspartate (R00480, EC 2.7.2.4). Catalysed by aspartate kinase: GT347_01370.
4-Phospho-L-aspartate => L-Aspartate 4-semialdehyde. L-Aspartate 4-semialdehyde + Orthophosphate + NADP+ <=> 4-Phospho-L-aspartate + NADPH + H+ (R02291, EC 1.2.1.11). Catalysed by aspartate-semialdehyde dehydrogenase: asd (GT347_23715).
2-Oxoglutarate <=> L-Glutamate. L-Alanine + 2-Oxoglutarate <=> Pyruvate + L-Glutamate (R00258, EC 2.6.1.2). Catalysed by alanine-synthesizing transaminase: GT347_00715, GT347_23810.
Links 2-Oxoglutarate + L-Phenylalanine and L-Glutamate + Phenylpyruvate. L-Phenylalanine + 2-Oxoglutarate <=> Phenylpyruvate + L-Glutamate (R00694, EC 2.6.1.1). Catalysed by aspartate aminotransferase: GT347_11390, GT347_11450, GT347_16620, GT347_16740, GT347_22090, GT347_22365.
Links 2-Oxoglutarate + L-Tyrosine and L-Glutamate + 3-(4-Hydroxyphenyl)pyruvate. L-Tyrosine + 2-Oxoglutarate <=> 3-(4-Hydroxyphenyl)pyruvate + L-Glutamate (R00734, EC 2.6.1.1). Catalysed by aspartate aminotransferase: GT347_11390, GT347_11450, GT347_16620, GT347_16740, GT347_22090, GT347_22365.
2-Oxoglutarate => Succinyl-CoA. 2-Oxoglutarate + CoA + NAD+ <=> Succinyl-CoA + CO2 + NADH + H+ (R08549, EC 1.2.1.105). Catalysed by 2-oxoglutarate dehydrogenase E1 component: GT347_23870; dihydrolipoyl dehydrogenase: lpdA (GT347_03765), lpdA (GT347_23890); 2-oxoglutarate dehydrogenase E2 component (dihydrolipoamide succinyltransferase): odhB (GT347_23875).
2-Oxoadipate => Glutaryl-CoA. 2-Oxoadipate + CoA + NAD+ <=> Glutaryl-CoA + CO2 + NADH + H+ (R01933, EC 1.2.1.-). Catalysed by dihydrolipoyl dehydrogenase: lpdA; 2-oxoglutarate dehydrogenase E2 component (dihydrolipoamide succinyltransferase): odhB.
2-Oxoadipate <=> L-2-Aminoadipate. L-2-Aminoadipate + 2-Oxoglutarate <=> 2-Oxoadipate + L-Glutamate (R01939, EC 2.6.1.39). Catalysed by 2-aminoadipate transaminase: GT347_02880, GT347_10365, GT347_10380.
Pyruvate => Acetyl-CoA. Pyruvate + CoA + NAD+ <=> Acetyl-CoA + CO2 + NADH + H+ (R00209, EC 1.2.1.104). Catalysed by pyruvate dehydrogenase E1 component: aceE (GT347_03780); dihydrolipoyl dehydrogenase: lpdA; pyruvate dehydrogenase E2 component (dihydrolipoyllysine-residue acetyltransferase): aceF (GT347_03775).
3-Methyl-2-oxobutanoic acid => 2-Methylpropanoyl-CoA. 3-Methyl-2-oxobutanoic acid + CoA + NAD+ <=> 2-Methylpropanoyl-CoA + CO2 + NADH + H+ (R01210, EC 1.2.1.25). Catalysed by dihydrolipoyl dehydrogenase: lpdA.
2-Oxobutanoate <=> (S)-2-Aminobutanoate. (S)-2-Aminobutanoate + 2-Oxoglutarate <=> 2-Oxobutanoate + L-Glutamate (R10991, EC 2.6.1.42). Catalysed by branched-chain amino acid aminotransferase: GT347_14190, GT347_17660.
(S)-3-Methyl-2-oxopentanoic acid => (S)-2-Methylbutanoyl-CoA. (S)-3-Methyl-2-oxopentanoic acid + CoA + NAD+ <=> (S)-2-Methylbutanoyl-CoA + CO2 + NADH + H+ (R03171, EC 1.2.1.25). Catalysed by dihydrolipoyl dehydrogenase: lpdA.
Oxaloacetate <=> L-Aspartate. L-Aspartate + 2-Oxoglutarate <=> Oxaloacetate + L-Glutamate (R00355, EC 2.6.1.1). Catalysed by aspartate aminotransferase: GT347_11390, GT347_11450, GT347_16620, GT347_16740, GT347_22090, GT347_22365.
alpha-Isopropylmalate => (2R,3S)-3-Isopropylmalate. (2R,3S)-3-Isopropylmalate <=> alpha-Isopropylmalate (R10170, EC 4.2.1.33). Catalysed by 3-isopropylmalate/(R)-2-methylmalate dehydratase large subunit: GT347_05150, GT347_05945, leuC, GT347_26935; 3-isopropylmalate/(R)-2-methylmalate dehydratase small subunit: GT347_05950, GT347_17705, GT347_19055, leuD.
(2R,3S)-3-Isopropylmalate => 4-Methyl-2-oxopentanoate. (2R,3S)-3-Isopropylmalate + NAD+ <=> 4-Methyl-2-oxopentanoate + CO2 + NADH + H+ (R10052, EC 1.1.1.85). Catalysed by 3-isopropylmalate dehydrogenase: GT347_10945, leuB, GT347_24995, GT347_26830.
4-Methyl-2-oxopentanoate <=> L-Leucine. L-Leucine + 2-Oxoglutarate <=> 4-Methyl-2-oxopentanoate + L-Glutamate (R01090, EC 2.6.1.42). Catalysed by branched-chain amino acid aminotransferase: GT347_14190, GT347_17660.
4-Methyl-2-oxopentanoate => 3-Methylbutanoyl-CoA. 4-Methyl-2-oxopentanoate + CoA + NAD+ <=> 3-Methylbutanoyl-CoA + CO2 + NADH + H+ (R01651, EC 1.2.1.25). Catalysed by dihydrolipoyl dehydrogenase: lpdA.
L-Alanine <=> Pyruvate. L-Alanine + Glyoxylate <=> Pyruvate + Glycine (R00369, EC 2.6.1.-). Catalysed by 2-aminoadipate transaminase: GT347_02880, GT347_10365, GT347_10380.
2-(2'-Methylthio)ethylmalic acid <=> 3-(2'-Methylthio)ethylmalic acid (R08620, EC 4.2.1.170). Catalysed by 3-isopropylmalate/(R)-2-methylmalate dehydratase large subunit: GT347_05150, GT347_05945, leuC, GT347_26935.
Links 2-Oxo-5-methylthiopentanoic acid and Homomethionine. 2-Oxo-5-methylthiopentanoic acid + L-Amino acid <=> Homomethionine + 2-Oxo acid (R08622, EC 2.6.1.-). Catalysed by branched-chain amino acid aminotransferase: GT347_14190, GT347_17660.
2-(3'-Methylthio)propylmalic acid <=> 3-(3'-Methylthio)propylmalic acid (R08624, EC 4.2.1.170). Catalysed by 3-isopropylmalate/(R)-2-methylmalate dehydratase large subunit: GT347_05150, GT347_05945, leuC, GT347_26935.
Links 2-Oxo-6-methylthiohexanoic acid and Dihomomethionine. 2-Oxo-6-methylthiohexanoic acid + L-Amino acid <=> Dihomomethionine + 2-Oxo acid (R08626, EC 2.6.1.-). Catalysed by branched-chain amino acid aminotransferase: GT347_14190, GT347_17660.
2-(4'-Methylthio)butylmalic acid <=> 3-(4'-Methylthio)butylmalic acid (R08628, EC 4.2.1.170). Catalysed by 3-isopropylmalate/(R)-2-methylmalate dehydratase large subunit: GT347_05150, GT347_05945, leuC, GT347_26935.
2-(5'-Methylthio)pentylmalic acid <=> 3-(5'-Methylthio)pentylmalic acid (R08634, EC 4.2.1.170). Catalysed by 3-isopropylmalate/(R)-2-methylmalate dehydratase large subunit: GT347_05150, GT347_05945, leuC, GT347_26935.
2-(6'-Methylthio)hexylmalic acid <=> 3-(6'-Methylthio)hexylmalic acid (R08641, EC 4.2.1.170). Catalysed by 3-isopropylmalate/(R)-2-methylmalate dehydratase large subunit: GT347_05150, GT347_05945, leuC, GT347_26935.
2-(7'-Methylthio)heptylmalic acid <=> 3-(7'-Methylthio)heptylmalic acid (R08645, EC 4.2.1.170). Catalysed by 3-isopropylmalate/(R)-2-methylmalate dehydratase large subunit: GT347_05150, GT347_05945, leuC, GT347_26935.

## Modules complete in this genome
Ornithine biosynthesis, glutamate => ornithine (M00028)
Citrate cycle, first carbon oxidation, oxaloacetate => 2-oxoglutarate (M00010)
Leucine biosynthesis, 2-oxoisovalerate => 2-oxoisocaproate (M00432)
Pyruvate oxidation, pyruvate => acetyl-CoA (M00307)
